A KEGG organism pathway
Organism: Bacillus anthracis A16 (Prokaryotes > Bacteria > Bacilli > Bacillus)
Projected from a reference pathway through KEGG orthologs, so not all of it need apply to this organism.

Reactions
  Malonyl-CoA + Acyl-carrier protein => Malonyl-[acyl-carrier protein]. Malonyl-CoA + Acyl-carrier protein <=> CoA + Malonyl-[acyl-carrier protein] (R01626, EC 2.3.1.39). Catalysed by [acyl-carrier-protein] S-malonyltransferase: A16_39970.
  Apo-[acyl-carrier protein] => Acyl-carrier protein. CoA + Apo-[acyl-carrier protein] <=> Adenosine 3',5'-bisphosphate + Acyl-carrier protein (R01625, EC 2.7.8.7). Catalysed by holo-[acyl-carrier protein] synthase: A16_02670.

Compounds on the reference map, across all species
Acetyl-CoA; D-Glucose; Malonyl-CoA; Acyl-carrier protein; alpha,alpha-Trehalose; Malonyl-[acyl-carrier protein]; Long-chain acyl-CoA; Apo-[acyl-carrier protein]; Long-chain acyl-[acyl-carrier protein]; Very-long-chain acyl-CoA; Glucose monomycolate; Very-long-chain alpha-carboxyacyl-CoA; Long-chain 3-oxoacyl-[acyl-carrier protein]; Long-chain (3R)-3-hydroxyacyl-[acyl-carrier protein]; Long-chain trans-2-enoyl-[acyl-carrier protein]; Very-long-chain acyl-[acyl-carrier protein]; Very-long-chain 3-oxoacyl-[acyl-carrier protein]; Very-long-chain (3R)-3-hydroxyacyl-[acyl-carrier protein]; Very-long-chain trans-2-enoyl-[acyl-carrier protein]; Ultra-long-chain mono-unsaturated acyl-[acyl-carrier protein]; Ultra-long-chain mono-unsaturated 3-oxo-fatty acyl-[acyl-carrier protein]; Ultra-long-chain mono-unsaturated (3R)-3-hydroxyacyl-[acyl-carrier protein]; Ultra-long-chain mono-unsaturated trans-2-enoyl-[acyl-carrier protein]; Ultra-long-chain di-unsaturated acyl-[acyl-carrier protein]; Ultra-long-chain di-unsaturated 3-oxo-fatty acyl-[acyl-carrier protein]; Ultra-long-chain di-unsaturated (3R)-3-hydroxyacyl-[acyl-carrier protein]; Ultra-long-chain di-unsaturated trans-2-enoyl-[acyl-carrier protein]; Meromycolic acid; Meromycoloyl-[acp Pks13]; Trehalose mycolic-beta-ketoester; Trehalose monomycolate; Trehalose dimycolate; Mycolic acid; mAGP

The pathway described above: Mycolic acid biosynthesis - Bacillus anthracis A16
KEGG pathway bant00074
Class: Metabolism > Lipid metabolism

Mycolic acids are alpha-alkyl, beta-hydroxy long-chain fatty acids, which are essential components of the cell walls of mycobacteria and related bacteria such as Nocardia and Rhodococcus. The structures of mycolic acids are composed of a meromycolic chain and an alpha-branch. Functional groups and carbon chain lengths vary depending on the genus, species and strain levels of bacteria. Corynebacteria also synthesize mycolic acids, called corynomycolic acids, which are shorter and less modified than mycobacterial mycolic acids. In mycobacteria, the biosynthetic pathway starts with de novo synthesis and elongation of fatty acids by FAS I and FAS II, respectively. FAS II products undergo further elongation, desaturation and modification to produce meromycolic acids, while carboxylation of very-long-chain acyl-CoA further elongated by FAS I yields carboxyacyl-CoA (alpha-branch). Mycolic beta-ketoester formed by condensation of the activated meromycolic chain and the carboxylated acyl chain, upon reduction, leads to the mature mycolate, TMM (trehalose monomycolate). Mycolyltransferase (Ag85) then catalyzes the transfer of a mycolate from TMM to the cell wall arabinogalactan and to other TMMs to form mAGP and TDM (trehalose dimycolate), respectively.

Related pathways
  Fatty acid biosynthesis; Starch and sucrose metabolism
